# Cardiolipin Biosynthesis CL(20:3(11Z,14Z,17Z)/18:0/14:0/22:6(4Z,7Z,10Z,13Z,16Z,19Z)) (SMP0238359)

Organism: Homo sapiens
Category: Metabolite Pathway / Metabolic

## Reactions among these elements
1. Dihydroxyacetone phosphate + NADH => Glycerol 3-phosphate + NAD; catalyst: Glycerol-3-phosphate dehydrogenase [NAD(+)], cytoplasmic (GPD1)

## Proteins
Glycerol-3-phosphate dehydrogenase [NAD(+)], cytoplasmic (GPD1, P21695); 1-Acyl-sn-glycerol-3-phosphate acyltransferase epsilon (AGPAT5, Q9NUQ2); Phosphatidate cytidylyltransferase 2 (CDS2, O95674); CDP-diacylglycerol--glycerol-3-phosphate 3-phosphatidyltransferase, mitochondrial (PGS1, Q32NB8); Phosphatidylglycerophosphatase and protein-tyrosine phosphatase 1 (PTPMT1, Q8WUK0); Cardiolipin synthase (CRLS1, Q9UJA2); Glycerol-3-phosphate acyltransferase

## Genes in the diagram
GPAM

## Metabolites
Coenzyme A; Cytidine monophosphate; Cytidine triphosphate; Dihydroxyacetone phosphate; Eicosatrienoyl-CoA; Glycerol 3-phosphate; Hydrogen Ion; NAD; NADH; PG(16:0/16:0); Phosphate; Pyrophosphate; Stearoyl-CoA; Water

## Description
Cardiolipin (CL) is an important component of the inner mitochondrial membrane where it constitutes about 20% of the total lipid composition. It is essential for the optimal function of numerous enzymes that are involved in mitochondrial energy metabolism (Wikipedia). Cardiolipin biosynthesis occurs mainly in the mitochondria, but there also exists an alternative synthesis route for CDP-diacylglycerol that takes place in the endoplasmic reticulum. This second route may supplement this pathway. All membrane-localized enzymes are coloured dark green in the image. First, dihydroxyacetone phosphate (or glycerone phosphate) from glycolysis is used by the cytosolic enzyme glycerol-3-phosphate dehydrogenase [NAD(+)] to synthesize sn-glycerol 3-phosphate. Second, the mitochondrial outer membrane enzyme glycerol-3-phosphate acyltransferase esterifies an acyl-group to the sn-1 position of sn-glycerol 3-phosphate to form 1-acyl-sn-glycerol 3-phosphate (lysophosphatidic acid or LPA). Third, the enzyme 1-acyl-sn-glycerol-3-phosphate acyltransferase converts LPA into phosphatidic acid (PA or 1,2-diacyl-sn-glycerol 3-phosphate) by esterifying an acyl-group to the sn-2 position of the glycerol backbone. PA is then transferred to the inner mitochondrial membrane to continue cardiolipin synthesis. Fourth, magnesium-dependent phosphatidate cytidylyltransferase catalyzes the conversion of PA into CDP-diacylglycerol. Fifth, CDP-diacylglycerol--glycerol-3-phosphate 3-phosphatidyltransferase synthesizes phosphatidylglycerophosphate (PGP). Sixth, phosphatidylglycerophosphatase and protein-tyrosine phosphatase dephosphorylates PGP to form phosphatidylglycerol (PG). Last, cardiolipin synthase catalyzes the synthesis of cardiolipin by transferring a phosphatidyl group from a second CDP-diacylglycerol to PG. It requires a divalent metal cation cofactor.

## References
PMID 16678169, PMID 21173190, PMID 22409430, PMID 18238778, PMID 16460752, PMID 24549054, PMID 7772607, PMID 14702039, PMID 17974005